Oxford Tomato Core Model (rtsantos3/RiceMM): phenylalanine biosynthesis II
Organism: an organism or community that the file does not name
3 reactions.

- Chorismate -> Prephenate in the plastid. CHORISMATEMUT-RXN:Chorismate mutase (EC 5.4.99.5), no gene assigned.
- L-Glutamate + Prephenate -> CPD-659 + 2-KETOGLUTARATE in the plastid. PREPHENATE-TRANSAMINE-RXN:glutamate-prephenate aminotransferase (EC 2.6.1.79), no gene assigned.
- CPD-659 + H+ -> L-Phenylalanine + CARBON-DIOXIDE + H2O in the plastid. CARBOXYCYCLOHEXADIENYL-DEHYDRATASE-RXN:Carboxycyclohexadienyl dehydratase (EC 4.2.1.91), no gene assigned.